A KEGG organism pathway
Organism: Microcystis sp. MC19 (Prokaryotes > Bacteria > Cyanobacteriota > Microcystis)
Derived from the reference map by orthology, which does not show that the pathway is active here.
Only part of this genome's gene assignments is listed here.

Reaction sequence 1:
1) CO2 + D-Ribulose 1,5-bisphosphate <=> 3-Phospho-D-glycerate. D-Ribulose 1,5-bisphosphate + CO2 + H2O <=> 2 3-Phospho-D-glycerate (R00024, EC 4.1.1.39). Catalysed by ribulose-bisphosphate carboxylase large chain: rbcL (B5D77_04490); ribulose-bisphosphate carboxylase small chain: B5D77_04500.
2) 3-Phospho-D-glycerate <=> 3-Phospho-D-glyceroyl phosphate. ATP + 3-Phospho-D-glycerate <=> ADP + 3-Phospho-D-glyceroyl phosphate (R01512, EC 2.7.2.3). Catalysed by phosphoglycerate kinase: B5D77_15660.
3) 3-Phospho-D-glyceroyl phosphate <=> D-Glyceraldehyde 3-phosphate. D-Glyceraldehyde 3-phosphate + Orthophosphate + NAD+ <=> 3-Phospho-D-glyceroyl phosphate + NADH + H+ (R01061, EC 1.2.1.12, 1.2.1.59). Catalysed by glyceraldehyde 3-phosphate dehydrogenase (phosphorylating): B5D77_25120; glyceraldehyde-3-phosphate dehydrogenase (NAD(P)+) (phosphorylating): B5D77_14075. Alternatively: D-Glyceraldehyde 3-phosphate + Orthophosphate + NADP+ <=> 3-Phospho-D-glyceroyl phosphate + NADPH + H+ (R01063, EC 1.2.1.59). Catalysed by glyceraldehyde-3-phosphate dehydrogenase (NAD(P)+) (phosphorylating): B5D77_14075.
4) D-Glyceraldehyde 3-phosphate <=> Glycerone phosphate (R01015, EC 5.3.1.1). Catalysed by triosephosphate isomerase (TIM): B5D77_09015.
5) D-Glyceraldehyde 3-phosphate + Glycerone phosphate <=> D-Fructose 1,6-bisphosphate. D-Fructose 1,6-bisphosphate <=> Glycerone phosphate + D-Glyceraldehyde 3-phosphate (R01068, EC 4.1.2.13). Catalysed by fructose-bisphosphate aldolase, class II: B5D77_02305.
6) D-Fructose 1,6-bisphosphate <=> D-Fructose 6-phosphate. D-Fructose 1,6-bisphosphate + H2O <=> D-Fructose 6-phosphate + Orthophosphate (R00762, EC 3.1.3.11). Catalysed by fructose-1,6-bisphosphatase I: B5D77_00460; fructose-1,6-bisphosphatase II / sedoheptulose-1,7-bisphosphatase: B5D77_14975.
7) D-Fructose 6-phosphate + D-Glyceraldehyde 3-phosphate <=> D-Erythrose 4-phosphate + D-Xylulose 5-phosphate (R01067, EC 2.2.1.1). Catalysed by transketolase: B5D77_16990.
8) D-Erythrose 4-phosphate + Glycerone phosphate <=> Sedoheptulose 1,7-bisphosphate. Sedoheptulose 1,7-bisphosphate <=> Glycerone phosphate + D-Erythrose 4-phosphate (R01829, EC 4.1.2.13). Catalysed by fructose-bisphosphate aldolase, class II: B5D77_02305.
9) From the product of step 7: D-Erythrose 4-phosphate + D-Fructose 6-phosphate <=> Sedoheptulose 7-phosphate + D-Glyceraldehyde 3-phosphate. Sedoheptulose 7-phosphate + D-Glyceraldehyde 3-phosphate <=> D-Erythrose 4-phosphate + D-Fructose 6-phosphate (R08575, EC 2.2.1.2). Catalysed by transaldolase: B5D77_15760.
10) From the product of step 8: Sedoheptulose 1,7-bisphosphate <=> Sedoheptulose 7-phosphate. Sedoheptulose 1,7-bisphosphate + H2O <=> Sedoheptulose 7-phosphate + Orthophosphate (R01845, EC 3.1.3.11, 3.1.3.37). Catalysed by fructose-1,6-bisphosphatase II / sedoheptulose-1,7-bisphosphatase: B5D77_14975.
11) Sedoheptulose 7-phosphate + D-Glyceraldehyde 3-phosphate <=> D-Ribose 5-phosphate + D-Xylulose 5-phosphate (R01641, EC 2.2.1.1). Catalysed by transketolase: B5D77_16990.
12) D-Ribose 5-phosphate <=> D-Ribulose 5-phosphate (R01056, EC 5.3.1.6). Catalysed by ribose 5-phosphate isomerase A: B5D77_21560.
13) From the product of step 11: D-Xylulose 5-phosphate <=> D-Ribulose 5-phosphate. D-Ribulose 5-phosphate <=> D-Xylulose 5-phosphate (R01529, EC 5.1.3.1). Catalysed by ribulose-phosphate 3-epimerase: B5D77_11730.
14) D-Ribulose 5-phosphate <=> D-Ribulose 1,5-bisphosphate. ATP + D-Ribulose 5-phosphate <=> ADP + D-Ribulose 1,5-bisphosphate (R01523, EC 2.7.1.19). Catalysed by phosphoribulokinase: B5D77_24855.

Reaction sequence 2:
1) Acetyl-CoA <=> Acetyl phosphate. Acetyl-CoA + Orthophosphate <=> CoA + Acetyl phosphate (R00230, EC 2.3.1.8). Catalysed by phosphate acetyltransferase: B5D77_04795.
2) Acetyl phosphate <=> Acetate. ATP + Acetate <=> ADP + Acetyl phosphate (R00315, EC 2.7.2.1). Catalysed by acetate kinase: B5D77_22630.

Reaction sequence 3:
1) Phosphoenolpyruvate + CO2 <=> Oxaloacetate. Orthophosphate + Oxaloacetate <=> H2O + Phosphoenolpyruvate + CO2 (R00345, EC 4.1.1.31). Catalysed by phosphoenolpyruvate carboxylase: B5D77_10795.
2) Oxaloacetate <=> (S)-Malate. (S)-Malate + NAD+ <=> Oxaloacetate + NADH + H+ (R00342, EC 1.1.1.37). Catalysed by malate dehydrogenase: B5D77_24260.

Reaction sequence 4 (genes listed for only part of it):
1) beta-D-Glucose 6-phosphate <=> D-Glucono-1,5-lactone 6-phosphate. Reaction R02736 or R10907.
2) D-Glucono-1,5-lactone 6-phosphate <=> 6-Phospho-D-gluconate. Reaction R02035.
3) 6-Phospho-D-gluconate <=> D-Ribulose 5-phosphate. 6-Phospho-D-gluconate + NADP+ <=> D-Ribulose 5-phosphate + CO2 + NADPH + H+ (R01528, EC 1.1.1.44). Catalysed by 6-phosphogluconate dehydrogenase: B5D77_16865. Alternatively: 6-Phospho-D-gluconate + NAD+ <=> D-Ribulose 5-phosphate + CO2 + NADH + H+ (R10221, EC 1.1.1.343). Catalysed by 6-phosphogluconate dehydrogenase: B5D77_16865.
4) D-Ribulose 5-phosphate <=> D-Xylulose 5-phosphate. Reaction R01529 (B5D77_11730), as in step 13 of reaction sequence 1.
5) From the product of step 3: D-Ribulose 5-phosphate <=> D-Ribose 5-phosphate. Reaction R01056 (B5D77_21560), as in step 12 of reaction sequence 1.
6) D-Ribose 5-phosphate + D-Xylulose 5-phosphate <=> Sedoheptulose 7-phosphate + D-Glyceraldehyde 3-phosphate. Reaction R01641 (B5D77_16990), as in step 11 of reaction sequence 1.
7) Sedoheptulose 7-phosphate + D-Glyceraldehyde 3-phosphate <=> D-Erythrose 4-phosphate + D-Fructose 6-phosphate. Reaction R08575 (B5D77_15760), as in step 9 of reaction sequence 1.
8) D-Erythrose 4-phosphate + D-Xylulose 5-phosphate <=> D-Fructose 6-phosphate + D-Glyceraldehyde 3-phosphate. Reaction R01067 (B5D77_16990), as in step 7 of reaction sequence 1.
9) D-Fructose 6-phosphate <=> alpha-D-Glucose 6-phosphate. alpha-D-Glucose 6-phosphate <=> D-Fructose 6-phosphate (R13199, EC 5.3.1.9). Catalysed by glucose-6-phosphate isomerase: pgi (B5D77_10775).
10) alpha-D-Glucose 6-phosphate <=> beta-D-Glucose 6-phosphate (R02739, EC 5.3.1.9). Catalysed by glucose-6-phosphate isomerase: pgi.

Further reactions:
  Acetyl-CoA <=> Malonyl-CoA. ATP + Acetyl-CoA + HCO3- <=> ADP + Orthophosphate + Malonyl-CoA (R00742, EC 6.4.1.2). Catalysed by acetyl-CoA carboxylase, biotin carboxylase subunit: B5D77_10760; acetyl-CoA carboxylase carboxyl transferase subunit alpha: B5D77_19380; acetyl-CoA carboxylase carboxyl transferase subunit beta: B5D77_18760; acetyl-CoA carboxylase biotin carboxyl carrier protein: B5D77_19030.
  Succinate <=> Fumarate. Quinone + Succinate <=> Hydroquinone + Fumarate (R02164, EC 1.3.5.1). Catalysed by succinate dehydrogenase flavoprotein subunit: B5D77_10550; succinate dehydrogenase cytochrome b subunit: B5D77_15825.
  Fumarate <=> (S)-Malate. (S)-Malate <=> Fumarate + H2O (R01082, EC 4.2.1.2). Catalysed by fumarate hydratase, class II: B5D77_01140.
  Acetoacetyl-CoA <=> Acetyl-CoA. 2 Acetyl-CoA <=> CoA + Acetoacetyl-CoA (R00238, EC 2.3.1.9). Catalysed by acetyl-CoA C-acetyltransferase: B5D77_11355.
  Acetaldehyde <=> Acetyl-CoA. Acetaldehyde + CoA + NAD+ <=> Acetyl-CoA + NADH + H+ (R00228, EC 1.2.1.10). Catalysed by acetaldehyde dehydrogenase / alcohol dehydrogenase: B5D77_06675.
  Acetyl-CoA <=> Pyruvate. 2 Reduced ferredoxin + Acetyl-CoA + CO2 + 2 H+ <=> 2 Oxidized ferredoxin + Pyruvate + CoA (R01196, EC 1.2.7.1). Catalysed by pyruvate-ferredoxin/flavodoxin oxidoreductase: B5D77_24725.
  Acetyl-CoA <=> Pyruvate. Pyruvate + CoA + Oxidized flavodoxin <=> Acetyl-CoA + CO2 + Reduced flavodoxin (R10866, EC 1.2.8.1). Catalysed by pyruvate-ferredoxin/flavodoxin oxidoreductase: B5D77_24725.
  Pyruvate <=> Phosphoenolpyruvate. ATP + Pyruvate + H2O <=> AMP + Phosphoenolpyruvate + Orthophosphate (R00199, EC 2.7.9.2). Catalysed by pyruvate, water dikinase: B5D77_16600, B5D77_22700.
  Glycine <=> L-Serine. 5,10-Methylenetetrahydrofolate + Glycine + H2O <=> Tetrahydrofolate + L-Serine (R00945, EC 2.1.2.1). Catalysed by glycine hydroxymethyltransferase: glyA (B5D77_10790).
  Acetate <=> Acetyl-CoA. ATP + Acetate + CoA <=> AMP + Diphosphate + Acetyl-CoA (R00235, EC 6.2.1.1). Catalysed by acetyl-CoA synthetase: B5D77_17950.
  (2R)-3-Sulfolactate <=> 3-Sulfopyruvate. (2R)-3-Sulfolactate + NAD+ <=> 3-Sulfopyruvate + NADH + H+ (R07136, EC 1.1.1.37). Catalysed by malate dehydrogenase: B5D77_24260.
  L-Aspartate <=> 4-Phospho-L-aspartate. ATP + L-Aspartate <=> ADP + 4-Phospho-L-aspartate (R00480, EC 2.7.2.4). Catalysed by aspartate kinase: B5D77_05970.
  4-Phospho-L-aspartate <=> L-Aspartate 4-semialdehyde. L-Aspartate 4-semialdehyde + Orthophosphate + NADP+ <=> 4-Phospho-L-aspartate + NADPH + H+ (R02291, EC 1.2.1.11). Catalysed by aspartate-semialdehyde dehydrogenase: B5D77_12185.
  D-Fructose 6-phosphate <=> D-Fructose 1,6-bisphosphate. ATP + D-Fructose 6-phosphate <=> ADP + D-Fructose 1,6-bisphosphate (R00756, EC 2.7.1.11). Catalysed by ATP-dependent phosphofructokinase / diphosphate-dependent phosphofructokinase: B5D77_24740.
  Oxaloacetate <=> Phosphoenolpyruvate. ATP + Oxaloacetate <=> ADP + Phosphoenolpyruvate + CO2 (R00341, EC 4.1.1.49). Catalysed by phosphoenolpyruvate carboxykinase (ATP): B5D77_01475.
  Adenylyl sulfate <=> 3'-Phosphoadenylyl sulfate. ATP + Adenylyl sulfate <=> ADP + 3'-Phosphoadenylyl sulfate (R00509, EC 2.7.1.25). Catalysed by adenylylsulfate kinase: B5D77_03070.
  Acetaldehyde <=> Acetate. Acetaldehyde + NAD+ + H2O <=> Acetate + NADH + H+ (R00710, EC 1.2.1.3). Catalysed by aldehyde dehydrogenase (NAD+): B5D77_07320.
  Glycolate <=> Glyoxylate. Glycolate + Oxygen <=> Glyoxylate + Hydrogen peroxide (R00475, EC 1.1.3.15). Catalysed by glycolate dehydrogenase FAD-binding subunit: B5D77_03410; glycolate dehydrogenase iron-sulfur subunit: B5D77_03405.
  Glycolate <=> Glyoxylate. Glycolate + Acceptor <=> Glyoxylate + Reduced acceptor (R00476, EC 1.1.99.14). Catalysed by glycolate dehydrogenase FAD-binding subunit: B5D77_03410; glycolate dehydrogenase iron-sulfur subunit: B5D77_03405.
  Pyruvate <=> Phosphoenolpyruvate. ATP + Pyruvate <=> ADP + Phosphoenolpyruvate (R00200, EC 2.7.1.40). Catalysed by pyruvate kinase: B5D77_00730, B5D77_03670, B5D77_13655.
  Pyruvate <=> Acetyl-CoA. Pyruvate + CoA + NAD+ <=> Acetyl-CoA + CO2 + NADH + H+ (R00209, EC 1.2.1.104). Catalysed by pyruvate dehydrogenase E1 component subunit alpha: B5D77_03540; pyruvate dehydrogenase E1 component subunit beta: B5D77_20210; dihydrolipoyl dehydrogenase: B5D77_11100; pyruvate dehydrogenase E2 component (dihydrolipoyllysine-residue acetyltransferase): B5D77_23595.
  2-Oxoglutarate <=> Succinyl-CoA. 2-Oxoglutarate + CoA + NAD+ <=> Succinyl-CoA + CO2 + NADH + H+ (R08549, EC 1.2.1.105). Catalysed by dihydrolipoyl dehydrogenase: B5D77_11100.
  L-Glutamate <=> L-Glutamyl-tRNA(Glu). tRNA(Glu) + L-Glutamate + ATP <=> L-Glutamyl-tRNA(Glu) + Diphosphate + AMP (R05578, EC 6.1.1.17). Catalysed by glutamyl-tRNA synthetase: B5D77_06490.
  (S)-4-Amino-5-oxopentanoate <=> 5-Aminolevulinate. 5-Aminolevulinate <=> (S)-4-Amino-5-oxopentanoate (R02272, EC 5.4.3.8). Catalysed by glutamate-1-semialdehyde 2,1-aminomutase: B5D77_24915.
  D-Fructose 6-phosphate <=> D-Fructose 1,6-bisphosphate. Diphosphate + D-Fructose 6-phosphate <=> Orthophosphate + D-Fructose 1,6-bisphosphate (R00764, EC 2.7.1.90). Catalysed by ATP-dependent phosphofructokinase / diphosphate-dependent phosphofructokinase: B5D77_24740.
  Hydrogen sulfide + O-Acetyl-L-serine <=> Acetate + L-Cysteine. O-Acetyl-L-serine + Hydrogen sulfide <=> L-Cysteine + Acetate (R00897, EC 2.5.1.47). Catalysed by cysteine synthase: B5D77_12455.
  L-Serine <=> 5,10-Methylenetetrahydromethanopterin. L-Serine + 5,6,7,8-Tetrahydromethanopterin <=> 5,10-Methylenetetrahydromethanopterin + Glycine + H2O (R09099, EC 2.1.2.1). Catalysed by glycine hydroxymethyltransferase: glyA.
  alpha-D-Glucose 6-phosphate <=> beta-D-Fructose 6-phosphate (R02740, EC 5.3.1.9). Catalysed by glucose-6-phosphate isomerase: pgi.
  S-(Hydroxymethyl)glutathione <=> S-Formylglutathione. S-(Hydroxymethyl)glutathione + NAD+ <=> S-Formylglutathione + NADH + H+ (R06983, EC 1.1.1.284). Catalysed by S-(hydroxymethyl)glutathione dehydrogenase / alcohol dehydrogenase: B5D77_05265.
  L-Aspartate 4-semialdehyde <=> (2S,4S)-4-Hydroxy-2,3,4,5-tetrahydrodipicolinate. L-Aspartate 4-semialdehyde + Pyruvate <=> (2S,4S)-4-Hydroxy-2,3,4,5-tetrahydrodipicolinate + H2O (R10147, EC 4.3.3.7). Catalysed by 4-hydroxy-tetrahydrodipicolinate synthase: B5D77_12190.
  Thiosulfate <=> Sulfite. Thiosulfate + Cyanide ion <=> Sulfite + Thiocyanate (R01931, EC 2.8.1.1). Catalysed by thiosulfate/3-mercaptopyruvate sulfurtransferase: B5D77_12470.
  UDP-glucose <=> UDP-glucuronate. UDP-glucose + H2O + 2 NAD+ <=> UDP-glucuronate + 2 NADH + 2 H+ (R00286, EC 1.1.1.22). Catalysed by UDPglucose 6-dehydrogenase: B5D77_15395.
  Ethanol <=> Acetaldehyde. Ethanol + NADP+ <=> Acetaldehyde + NADPH + H+ (R00746, EC 1.1.1.2). Catalysed by alcohol/geraniol dehydrogenase (NADP+): B5D77_10410.
  Ethanol <=> Acetaldehyde. Ethanol + NAD+ <=> Acetaldehyde + NADH + H+ (R00754, EC 1.1.1.1). Catalysed by S-(hydroxymethyl)glutathione dehydrogenase / alcohol dehydrogenase: B5D77_05265; acetaldehyde dehydrogenase / alcohol dehydrogenase: B5D77_06675.
  D-Fructose 1-phosphate <=> Glycerone phosphate. D-Fructose 1-phosphate <=> Glycerone phosphate + D-Glyceraldehyde (R02568, EC 4.1.2.13). Catalysed by fructose-bisphosphate aldolase, class II: B5D77_02305.
  beta-D-Glucose <=> beta-D-Glucose 6-phosphate. ATP + beta-D-Glucose <=> ADP + beta-D-Glucose 6-phosphate (R01600, EC 2.7.1.2). Catalysed by glucokinase: B5D77_16110; glucokinase: B5D77_21105.
  alpha-D-Glucose <=> alpha-D-Glucose 6-phosphate. ATP + alpha-D-Glucose <=> ADP + alpha-D-Glucose 6-phosphate (R01786, EC 2.7.1.2). Catalysed by glucokinase: B5D77_16110; glucokinase: B5D77_21105.
  D-Glucose 1-phosphate <=> alpha-D-Glucose 6-phosphate (R00959, EC 5.4.2.2). Catalysed by phosphoglucomutase: B5D77_06065.
  Butanal <=> Butanoyl-CoA. Butanal + CoA + NAD+ <=> Butanoyl-CoA + NADH + H+ (R01172, EC 1.2.1.10). Catalysed by acetaldehyde dehydrogenase / alcohol dehydrogenase: B5D77_06675.
  L-Homoserine <=> L-Aspartate 4-semialdehyde. L-Homoserine + NAD+ <=> L-Aspartate 4-semialdehyde + NADH + H+ (R01773, EC 1.1.1.3). Catalysed by homoserine dehydrogenase: B5D77_03400.
  L-Homoserine <=> L-Aspartate 4-semialdehyde. L-Homoserine + NADP+ <=> L-Aspartate 4-semialdehyde + NADPH + H+ (R01775, EC 1.1.1.3). Catalysed by homoserine dehydrogenase: B5D77_03400.
  (S)-Lactate <=> Pyruvate. (S)-Lactate + NAD+ <=> Pyruvate + NADH + H+ (R00703, EC 1.1.1.27). Catalysed by L-lactate dehydrogenase: B5D77_19090.
  LL-2,6-Diaminoheptanedioate <=> meso-2,6-Diaminoheptanedioate (R02735, EC 5.1.1.7). Catalysed by diaminopimelate epimerase: B5D77_17895.
  meso-2,6-Diaminoheptanedioate <=> L-Lysine. meso-2,6-Diaminoheptanedioate <=> L-Lysine + CO2 (R00451, EC 4.1.1.20). Catalysed by diaminopimelate decarboxylase: B5D77_03455, B5D77_14245.
  Geraniol <=> Geranial. Geraniol + NADP+ <=> Geranial + NADPH + H+ (R03581, EC 1.1.1.183). Catalysed by alcohol/geraniol dehydrogenase (NADP+): B5D77_10410.
  2,3,4,5-Tetrahydrodipicolinate <=> (2S,4S)-4-Hydroxy-2,3,4,5-tetrahydrodipicolinate. 2,3,4,5-Tetrahydrodipicolinate + NAD+ + H2O <=> (2S,4S)-4-Hydroxy-2,3,4,5-tetrahydrodipicolinate + NADH + H+ (R04198, EC 1.17.1.8). Catalysed by 4-hydroxy-tetrahydrodipicolinate reductase: B5D77_17320.
  2,3,4,5-Tetrahydrodipicolinate <=> (2S,4S)-4-Hydroxy-2,3,4,5-tetrahydrodipicolinate. 2,3,4,5-Tetrahydrodipicolinate + NADP+ + H2O <=> (2S,4S)-4-Hydroxy-2,3,4,5-tetrahydrodipicolinate + NADPH + H+ (R04199, EC 1.17.1.8). Catalysed by 4-hydroxy-tetrahydrodipicolinate reductase: B5D77_17320.
  N-Succinyl-LL-2,6-diaminoheptanedioate <=> N-Succinyl-2-L-amino-6-oxoheptanedioate. N-Succinyl-LL-2,6-diaminoheptanedioate + 2-Oxoglutarate <=> N-Succinyl-2-L-amino-6-oxoheptanedioate + L-Glutamate (R04475, EC 2.6.1.17). Catalysed by acetylornithine/N-succinyldiaminopimelate aminotransferase: B5D77_17180.
  Chloroacetaldehyde <=> Chloroacetic acid. Chloroacetaldehyde + NAD+ + H2O <=> Chloroacetic acid + NADH + H+ (R05286, EC 1.2.1.3). Catalysed by aldehyde dehydrogenase (NAD+): B5D77_07320.
  trans-3-Chloro-2-propene-1-ol <=> trans-3-Chloroallyl aldehyde. trans-3-Chloro-2-propene-1-ol + NAD+ <=> trans-3-Chloroallyl aldehyde + NADH + H+ (R05233, EC 1.1.1.1). Catalysed by S-(hydroxymethyl)glutathione dehydrogenase / alcohol dehydrogenase: B5D77_05265; acetaldehyde dehydrogenase / alcohol dehydrogenase: B5D77_06675.
  trans-3-Chloroallyl aldehyde <=> trans-3-Chloroacrylic acid. trans-3-Chloroallyl aldehyde + H2O <=> trans-3-Chloroacrylic acid + 2 H+ (R05237, EC 1.2.1.3). Catalysed by aldehyde dehydrogenase (NAD+): B5D77_07320.
  cis-3-Chloro-2-propene-1-ol <=> cis-3-Chloroallyl aldehyde. cis-3-Chloro-2-propene-1-ol + NAD+ <=> cis-3-Chloroallyl aldehyde + NADH + H+ (R05234, EC 1.1.1.1). Catalysed by S-(hydroxymethyl)glutathione dehydrogenase / alcohol dehydrogenase: B5D77_05265; acetaldehyde dehydrogenase / alcohol dehydrogenase: B5D77_06675.
  cis-3-Chloroallyl aldehyde <=> cis-3-Chloroacrylic acid. cis-3-Chloroallyl aldehyde + H2O <=> cis-3-Chloroacrylic acid + 2 H+ (R05238, EC 1.2.1.3). Catalysed by aldehyde dehydrogenase (NAD+): B5D77_07320.
  1-Hydroxymethylnaphthalene <=> 1-Naphthaldehyde. 1-Hydroxymethylnaphthalene + NAD+ <=> 1-Naphthaldehyde + NADH + H+ (R06917, EC 1.1.1.1). Catalysed by S-(hydroxymethyl)glutathione dehydrogenase / alcohol dehydrogenase: B5D77_05265; acetaldehyde dehydrogenase / alcohol dehydrogenase: B5D77_06675.
  (2-Naphthyl)methanol <=> 2-Naphthaldehyde. (2-Naphthyl)methanol + NAD+ <=> 2-Naphthaldehyde + NADH + H+ (R06927, EC 1.1.1.1). Catalysed by S-(hydroxymethyl)glutathione dehydrogenase / alcohol dehydrogenase: B5D77_05265; acetaldehyde dehydrogenase / alcohol dehydrogenase: B5D77_06675.
  Trinitrotoluene <=> 4-Hydroxylamino-2,6-dinitrotoluene. Trinitrotoluene + 2 NADPH + 2 H+ <=> 4-Hydroxylamino-2,6-dinitrotoluene + 2 NADP+ + H2O (R08014, EC 1.-.-.-). Catalysed by N-ethylmaleimide reductase: B5D77_09890.
  Trinitrotoluene <=> 4-Hydroxylamino-2,6-dinitrotoluene. Trinitrotoluene + 2 NADH + 2 H+ <=> 4-Hydroxylamino-2,6-dinitrotoluene + 2 NAD+ + H2O (R08017, EC 1.-.-.-). Catalysed by N-ethylmaleimide reductase: B5D77_09890.
  Trinitrotoluene <=> 2-Hydroxylamino-4,6-dinitrotoluene. Trinitrotoluene + 2 NADH + 2 H+ <=> 2-Hydroxylamino-4,6-dinitrotoluene + 2 NAD+ + H2O (R08042, EC 1.-.-.-). Catalysed by N-ethylmaleimide reductase: B5D77_09890.
  Nerol <=> cis-Citral. Nerol + NADP+ <=> cis-Citral + NADPH + H+ (R08083, EC 1.1.1.183). Catalysed by alcohol/geraniol dehydrogenase (NADP+): B5D77_10410.

This pathway is Microbial metabolism in diverse environments - Microcystis sp. MC19.
KEGG pathway miq01120
Class: Pathway map

Modules complete in this genome:
  Pentose phosphate pathway, non-oxidative phase, fructose-6P => ribose-5P (M00007)
  Assimilatory sulfate reduction, sulfate => H2S (M00176)
  Phosphate acetyltransferase-acetate kinase pathway, acetyl-CoA => acetate (M00579)
  CAM (Crassulacean acid metabolism), dark (M00168)
  Reductive pentose phosphate cycle (Calvin cycle) (M00165)
